Model Exported from COBRA Toolbox (hongzhonglu/yeast_GEM_multi_omics_analysis): Citrate cycle (TCA cycle)
Organism: Saccharomyces cerevisiae S288C
15 reactions and 20 genes.

1. citrate to cis-aconitate(3-), cytoplasmic (r_0303)
   citrate <-> cis-aconitate + H2O  (cytoplasm)
   Genes: ACO1 [YLR304C]

2. cis-aconitate(3-) to isocitrate (r_2305)
   cis-aconitate + H2O <-> isocitrate  (cytoplasm)
   Genes: ACO1 [YLR304C]

3. fumarase, cytoplasmic (r_0452)
   fumarate + H2O <-> (S)-malate  (cytoplasm)
   Genes: FUM1 [YPL262W]

4. malate dehydrogenase, cytoplasmic (r_0714)
   (S)-malate + NAD <-> H+ + NADH + oxaloacetate  (cytoplasm)
   Genes: MDH2 [YOL126C]

5. malate dehydrogenase, peroxisomal (r_0715)
   (S)-malate + NAD <-> H+ + NADH + oxaloacetate  (cytoplasm)
   Genes: MDH3 [YDL078C]

6. succinate dehydrogenase (ubiquinone-6) (r_1021)
   succinate + ubiquinone-6 <-> fumarate + ubiquinol-6  (cytoplasm)
   Genes: (SDH4 [YDR178W] and SDH9 [YJL045W] and SDH3 [YKL141W] and SDH2 [YLL041C]) or (SDH4 [YDR178W] and SDH3 [YKL141W] and SDH1 [YKL148C] and SDH2 [YLL041C]) or (SHH4 [YLR164W] and SDH9 [YJL045W] and SDH3 [YKL141W] and SDH2 [YLL041C])

7. fumarase (r_0451)
   fumarate + H2O <-> (S)-malate  (cytoplasm)
   Genes: FUM1 [YPL262W]

8. malate dehydrogenase (r_0713)
   (S)-malate + NAD <-> H+ + NADH + oxaloacetate  (cytoplasm)
   Genes: MDH1 [YKL085W]

9. citrate synthase (r_0300)
   acetyl-CoA + H2O + oxaloacetate -> citrate + CoA + H+  (cytoplasm)
   Genes: CIT1 [YNR001C] or CIT3 [YPR001W]

10. citrate to cis-aconitate(3-) (r_0302)
   citrate <-> cis-aconitate + H2O  (cytoplasm)
   Genes: ACO1 [YLR304C]

11. cis-aconitate(3-) to isocitrate (r_0280)
   cis-aconitate + H2O <-> isocitrate  (cytoplasm)
   Genes: ACO1 [YLR304C]

12. isocitrate dehydrogenase (NAD+) (r_0658)
   isocitrate + NAD -> 2-oxoglutarate + CO2 + NADH  (cytoplasm)
   Genes: IDH1 [YNL037C] and IDH2 [YOR136W]

13. oxoglutarate dehydrogenase (lipoamide) (r_0832)
   2-oxoglutarate + H+ + lipoamide -> CO2 + S(8)-succinyldihydrolipoamide  (cytoplasm)
   Genes: (KGD2 [YDR148C] and LPD1 [YFL018C] and KGD1 [YIL125W] and KGD4 [YFR049W]) or (KGD2 [YDR148C] and LPD1 [YFL018C] and KGD1 [YIL125W])

14. oxoglutarate dehydrogenase (dihydrolipoamide S-succinyltransferase) (r_0831)
   CoA + S(8)-succinyldihydrolipoamide -> dihydrolipoamide + succinyl-CoA  (cytoplasm)
   Genes: (KGD2 [YDR148C] and LPD1 [YFL018C] and KGD1 [YIL125W] and KGD4 [YFR049W]) or (KGD2 [YDR148C] and LPD1 [YFL018C] and KGD1 [YIL125W])

15. isocitrate dehydrogenase (r_2131)
   isocitrate + NADP(+) -> 2-oxoglutarate + CO2 + NADPH  (cytoplasm)
   Genes: IDP1 [YDL066W]